A KEGG organism pathway
Organism: Rhodococcus sp. AH-ZY2 (Prokaryotes > Bacteria > Actinomycetota > Rhodococcus)
Genes are placed on KEGG's reference pathway by orthology. The organism may not use every step.

## Reactions
* Obtusifoliol => 4alpha-Methyl-5alpha-ergosta-8,14,24(28)-trien-3beta-ol. Obtusifoliol + 3 [Reduced NADPH---hemoprotein reductase] + 3 Oxygen <=> 4alpha-Methyl-5alpha-ergosta-8,14,24(28)-trien-3beta-ol + Formate + 3 [Oxidized NADPH---hemoprotein reductase] + 4 H2O (R05731, EC 1.14.14.154). Catalysed by sterol 14alpha-demethylase: QNA09_03530.
* Lanosterol => 4,4-Dimethyl-5alpha-cholesta-8,14,24-trien-3beta-ol. Lanosterol + 3 [Reduced NADPH---hemoprotein reductase] + 3 Oxygen <=> 4,4-Dimethyl-5alpha-cholesta-8,14,24-trien-3beta-ol + Formate + 3 [Oxidized NADPH---hemoprotein reductase] + 4 H2O (R05640, EC 1.14.14.154). Catalysed by sterol 14alpha-demethylase: QNA09_03530.
* Lanosterol => 4,4-Dimethyl-5alpha-cholesta-8,14,24-trien-3beta-ol. Lanosterol + 6 Reduced ferredoxin + 6 H+ + 3 Oxygen <=> 4,4-Dimethyl-5alpha-cholesta-8,14,24-trien-3beta-ol + Formate + 6 Oxidized ferredoxin + 4 H2O (R12323, EC 1.14.15.36). Catalysed by sterol 14alpha-demethylase: QNA09_03530.

Name of this pathway: Steroid biosynthesis - Rhodococcus sp. AH-ZY2
KEGG pathway rhoy00100
Class: Metabolism > Lipid metabolism
